iPfu, Genome-scale metabolic model of Pyrococcus furiosus Strain DSM 3638 (zhanglab/GEM-iPfu): "Cysteine and methionine metabolism"
Organism: an organism or community that the file does not name
15 reactions and 16 genes.

- L-Cysteine (Cys-L) + O-Phospho-L-homoserine <=> Phosphate + L-Cystathionine in the cytosol. Cystathionine gamma-lyase (gamma-cystathionase) (EC 2.5.1.48), encoded by PF1266. PMID 16046084. "Introduced to complete biosynthesis of Methionine from Cysteine. The two reactions previously associated with PF1266 were likely misannotated (R01287 and R00654) and have been replaced with CGS and CBL (R01286) based on literature (pmid:16046084)"
- H2O + L-Cystathionine <=> Ammonia + Pyruvate (Pyr) + L-Homocysteine in the cytosol. L-cystathionine L-homocysteine-lyase (deaminating; pyruvate-forming) (EC 4.4.1.13), no gene assigned. PMID 16046084. "Introduced to complete biosynthesis of Methionine from Cysteine. The two reactions previously associated with PF1266 were likely misannotated (R01287 and R00654) and have been replaced with CGS and CBL (R01286) based on literature (pmid:16046084)"
- H2O + S-Adenosyl-L-homocysteine <=> L-Homocysteine + Adenosine in the cytosol. S-Adenosyl-L-homocysteine hydrolase (EC 3.3.1.1), encoded by PF0343.
- NADP + 2 L-Cysteine (Cys-L) => NADPH + Proton (H+) + L-Cystine in the cytosol. L-Cysteine:NADP+ oxidoreductase (Pdo and TrxR) (EC 1.8.1.6), encoded by PF1422 and PF0094. PMID 26727899.
- NAD + 2 L-Cysteine (Cys-L) => NADH + Proton (H+) + L-Cystine in the cytosol. L-Cysteine:NAD+ oxidoreductase (TrxR and Pdo) (EC 1.8.1.6), encoded by PF1422 and PF0094. PMID 26727899.
- NAD + Protein dithiol (Pdo-ox) => NADH + Proton (H+) + Protein disulfide (Pdo-red) in the cytosol. Protein-dithiol:NAD+ oxidoreductase (Pdo) (EC 1.8.1.8), encoded by PF0094. PMID 26727899. "see R03914 (NADPH)"
- NADP + Protein dithiol (Pdo-ox) => NADPH + Proton (H+) + Protein disulfide (Pdo-red) in the cytosol. Protein-dithiol:NADP+ oxidoreductase (Pdo) (EC 1.8.1.8), encoded by PF0094. PMID 26727899.
- H2O + 5-Methylthioadenosine <=> Ammonia + 5'-S-Methyl-5'-thioinosine in the cytosol. S-methyl-5-thioadenosine amidohydrolase (EC 3.5.4.31), encoded by PF1538.
- Phosphate + GDP + 3-(Methylthio)propanoyl-CoA => Coenzyme A (CoA) + GTP + 3-(Methylthio)propanoate in the cytosol. GDP-dependent 3-Methylthiopropionate:CoA synthetase (ACS2-G, ACS3-G, ACS4-G, ACS5-G) (EC 6.2.1.13), encoded by PF1787 and (PF1838 or PF1085 or PF0233 or PF0532). PMID 24669200.
- ADP + Phosphate + 3-(Methylthio)propanoyl-CoA => ATP + Coenzyme A (CoA) + 3-(Methylthio)propanoate in the cytosol. ADP-dependent 3-Methylthiopropionate:CoA synthetase (ACS2-A, ACS3-A, ACS4-A, ACS5-A) (EC 6.2.1.13), encoded by PF1837 and (PF1838 or PF1085 or PF0233 or PF0532). PMID 24669200. "changed compounds in reaction R10820 from AMP+PPi to ADP + Pi based on literature."
- 2-Oxoglutarate (Akg) + (S)-2-Aminobutanoate <=> L-Glutamic acid (Glu-L) + 2-Oxobutanoate in the cytosol. 2-aminobutanoate:2-oxoglutarate aminotransferase (BcAT) (EC 2.6.1.-), encoded by PF0121. PMID 24687296.
- Phosphate + GDP + Thioglycolyl-CoA => Coenzyme A (CoA) + GTP + Thioglycolate in the cytosol. GDP-dependent Thioglycolate:CoA synthetase (ACS1-G, ACS5-G) (EC 6.2.1.13), encoded by PF1787 and (PF1838 or PF1540). PMID 24669200.
- H2O + methionine dipeptide <=> L-Methionine (Met-L) + Proteinogenic amino acid in the cytosol. Methionine aminopeptidase (EC 3.4.19.5), encoded by PF0541.
- H2O + ATP + L-Methionine (Met-L) => Phosphate + Diphosphate + S-Adenosyl-L-methionine (SAM) in the cytosol. ATP:L-methionine S-adenosyltransferase (EC 2.5.1.6), encoded by PF1866.
- S-Adenosyl-L-methionine (SAM) + DNA cytosine <=> S-Adenosyl-L-homocysteine + DNA 5-methylcytosine in the cytosol. S-adenosyl-L-methionine:DNA (cytosine-5-)-methyltransferase (EC 2.1.1.37), encoded by PF0049.

Genes: PF1266, PF1422, PF0094, PF1866, PF0343, PF0049, PF1538, PF1787, PF1838, PF1085, PF0233, PF0532, PF1837, PF0121, PF1540, PF0541